Thiamine metabolism in Escherichia coli H494
Subsystem of AGORA2 Escherichia coli H494, a genome-scale metabolic model of Escherichia coli H494, version 2.01. It holds 15 reactions and 22 genes.

1. 4-amino-5-hydroxymethyl-2-methylpyrimidine synthetase
   5-amino-1-(5-phospho-D-ribosyl)imidazole + H2O → 4-Amino-5-hydroxymethyl-2-methylpyrimidine + glycolaldehyde + 0.5 O2 + phosphate  (cytosol)
   Genes: ESQG_RS00235
   MetaNetX MNXR80464

2. hydroxymethylpyrimidine kinase (ATP), EC 2.7.1.49
   4-Amino-5-hydroxymethyl-2-methylpyrimidine + ATP → 4-Amino-2-methyl-5-phosphomethylpyrimidine + ADP + H+  (cytosol)
   Genes: ESQG_RS21345
   MetaNetX MNXR2985

3. phosphomethylpyrimidine kinase, EC 2.7.4.7
   4-Amino-2-methyl-5-phosphomethylpyrimidine + ATP → 2-Methyl-4-amino-5-hydroxymethylpyrimidine diphosphate + ADP  (cytosol)
   Genes: 656405.3.528_18.peg
   MetaNetX MNXR69768

4. thiamine-phosphate diphosphorylase, EC 2.5.1.3
   2-Methyl-4-amino-5-hydroxymethylpyrimidine diphosphate + 4-Methyl-5-(2-phosphoethyl)-thiazole + H+ → Diphosphate + Thiamin monophosphate  (cytosol)
   Genes: ESQG_RS00240
   MetaNetX MNXR55960

5. Thiamin Phosphatase, EC 3.1.3.1, 3.1.3.100, 3.1.3.2
   H2O + Thiamin monophosphate → phosphate + Thiamin  (cytosol)
   KEGG R02135; MetaNetX MNXR104823

6. thiamine kinase, EC 2.7.1.89
   ATP + Thiamin → ADP + H+ + Thiamin monophosphate  (cytosol)
   Genes: WP_001116550.1 or ESQG_RS13365

7. thiamine-phosphate kinase, EC 2.7.4.16
   ATP + Thiamin monophosphate → ADP + Thiamine diphosphate  (cytosol)
   Genes: WP_000752128.1 or ESQG_RS07875

8. Thiamine-phosphate diphosphorylase
   2-Methyl-4-amino-5-hydroxymethylpyrimidine diphosphate + 4-Methyl-5-[2-(phosphonooxy)ethyl]-1,3-thiazole-2-carboxylate + 2 H+ ⇌ CO2 + Diphosphate + Thiamin monophosphate  (cytosol)
   Genes: 656405.3.4956_5.peg

9. thiaminase, EC 3.5.99.2
   H2O + Thiamin → 4-Amino-5-hydroxymethyl-2-methylpyrimidine + 4-Methyl-5-(2-hydroxyethyl)-thiazole + H+  (cytosol)
   Genes: WP_001237072.1 or ESQG_RS06635 or WP_000766897.1
   MetaNetX MNXR5106

10. hydroxyethylthiazole kinase, EC 2.7.1.50
   4-Methyl-5-(2-hydroxyethyl)-thiazole + ATP → 4-Methyl-5-(2-phosphoethyl)-thiazole + ADP + H+  (cytosol)
   Genes: ESQG_RS21350 or WP_001195605.1
   MetaNetX MNXR2946

11. 4-amino-2-methyl-5-phosphomethylpyrimidine synthetase
   5-amino-1-(5-phospho-D-ribosyl)imidazole + H2O + NAD+ → 4-Amino-2-methyl-5-phosphomethylpyrimidine + 2 Formate + 3 H+ + NADH  (cytosol)
   MetaNetX MNXR68362

12. 4-amino-2-methyl-5-phosphomethylpyrimidine synthetase
   5-amino-1-(5-phospho-D-ribosyl)imidazole + S-Adenosyl-L-methionine → 4-Amino-2-methyl-5-phosphomethylpyrimidine + carbon monoxide + 5-Deoxyadenosine + Formate + 2 H+ + L-methionine  (cytosol)
   Genes: 656405.3.4957_16.peg

13. tRNA uracil 4-sulfurtransferase
   Adenylyl-[ThiS protein] + S-sulfanylcysteine-[IscS protein] + NADPH ⇌ AMP + HS-[IscS protein] + NADP+ + Thiocarboxy-[ThiS protein]  (cytosol)
   Genes: 656405.3.3378_21.peg

14. Thiazole synthase
   1-deoxy-D-xylulose 5-phosphate + Iminoglycine + Thiocarboxy-[ThiS protein] ⇌ 2-[(2R,5Z)-2-Carboxy-4-methylthiazol-5(2H)-ylidene]ethyl phosphate + 2 H2O + H+ + [ThiS protein]  (cytosol)
   Genes: 656405.3.4953.peg

15. thiazole phosphate synthesis
   ATP + L-cysteine + 1-deoxy-D-xylulose 5-phosphate + L-tyrosine → 4-Hydroxy-benzyl alcohol + 4-Methyl-5-(2-phosphoethyl)-thiazole + L-alanine + AMP + CO2 + H2O + H+ + Diphosphate  (cytosol)
   Genes: unknown gene and ESQG_RS00245 and unknown gene and WP_000144575.1 and (WP_001166230.1 or ESQG_RS00250) and ESQG_RS00255
   MetaNetX MNXR69971